# O-Antigen nucleotide sugar biosynthesis - Yersinia pestis PBM19
KEGG pathway ypw00541
Organism: Yersinia pestis PBM19 (Prokaryotes > Bacteria > Enterobacteria > Yersinia)
Derived from the reference map by orthology, which does not show that the pathway is active here.
Class: Metabolism > Glycan biosynthesis and metabolism

[dTDP-D-Fuc4NAc biosynthesis, Glc-1P => dTDP-D-Fuc4NAc (module M01025, complete in this genome)]
1) D-Glucose 1-phosphate => dTDP-glucose. dTTP + D-Glucose 1-phosphate <=> Diphosphate + dTDP-glucose (R02328, EC 2.7.7.24). Catalysed by glucose-1-phosphate thymidylyltransferase: rfbA (CH59_1804).
2) dTDP-glucose => dTDP-4-oxo-6-deoxy-D-glucose. dTDP-glucose <=> dTDP-4-oxo-6-deoxy-D-glucose + H2O (R06513, EC 4.2.1.46). Catalysed by dTDP-glucose 4,6-dehydratase: rfbB (CH59_1805).
3) dTDP-4-oxo-6-deoxy-D-glucose => dTDP-4-amino-4,6-dideoxy-D-galactose. dTDP-4-amino-4,6-dideoxy-D-galactose + 2-Oxoglutarate <=> dTDP-4-oxo-6-deoxy-D-glucose + L-Glutamate (R04438, EC 2.6.1.59). Catalysed by dTDP-4-amino-4,6-dideoxygalactose transaminase: wecE (CH59_1802).
4) dTDP-4-amino-4,6-dideoxy-D-galactose => dTDP-4-acetamido-4,6-dideoxy-alpha-D-galactose. Acetyl-CoA + dTDP-4-amino-4,6-dideoxy-D-galactose <=> CoA + dTDP-4-acetamido-4,6-dideoxy-alpha-D-galactose (R10142, EC 2.3.1.210). Catalysed by dTDP-4-amino-4,6-dideoxy-D-galactose acyltransferase: wecD (CH59_1803).

[UDP-ManNAcA biosynthesis, UDP-GlcNAc => UDP-ManNAcA (module M01014, complete in this genome)]
1) UDP-N-acetyl-alpha-D-glucosamine <=> UDP-N-acetyl-D-mannosamine (R00420, EC 5.1.3.14). Catalysed by UDP-N-acetylglucosamine 2-epimerase (non-hydrolysing): CH59_1807.
2) UDP-N-acetyl-D-mannosamine => UDP-N-acetyl-D-mannosaminouronate. UDP-N-acetyl-D-mannosamine + 2 NAD+ + H2O <=> UDP-N-acetyl-D-mannosaminouronate + 2 NADH + 2 H+ (R03317, EC 1.1.1.336). Catalysed by UDP-N-acetyl-D-mannosaminuronic acid dehydrogenase: CH59_1806.

[CDP-Tyv biosynthesis, Glc-1P => CDP-Par => CDP-Tyv (module M01029, partly present)]
1) D-Glucose 1-phosphate <=> CDP-glucose. CTP + D-Glucose 1-phosphate <=> Diphosphate + CDP-glucose (R00956, EC 2.7.7.33). Catalysed by glucose-1-phosphate cytidylyltransferase: rfbF (CH59_2950).
2) CDP-glucose => CDP-4-dehydro-6-deoxy-D-glucose. CDP-glucose <=> CDP-4-dehydro-6-deoxy-D-glucose + H2O (R02426, EC 4.2.1.45). Catalysed by CDP-glucose 4,6-dehydratase: rfbG (CH59_2951).
3) CDP-4-dehydro-6-deoxy-D-glucose => CDP-4-dehydro-3,6-dideoxy-D-glucose. CDP-4-dehydro-3,6-dideoxy-D-glucose + NAD+ + H2O <=> CDP-4-dehydro-6-deoxy-D-glucose + NADH + H+ (R03391, EC 1.17.1.1). Catalysed by CDP-4-dehydro-6-deoxyglucose reductase, E3: ascD (CH59_2949); CDP-4-dehydro-6-deoxyglucose reductase, E1: ddhC (CH59_2952). Alternatively: CDP-4-dehydro-3,6-dideoxy-D-glucose + NADP+ + H2O <=> CDP-4-dehydro-6-deoxy-D-glucose + NADPH + H+ (R03392, EC 1.17.1.1). Catalysed by CDP-4-dehydro-6-deoxyglucose reductase, E3: ascD; CDP-4-dehydro-6-deoxyglucose reductase, E1: ddhC.
4) CDP-4-dehydro-3,6-dideoxy-D-glucose => CDP-3,6-dideoxy-D-glucose. CDP-3,6-dideoxy-D-glucose + NADP+ <=> CDP-4-dehydro-3,6-dideoxy-D-glucose + NADPH + H+ (R04265, EC 1.1.1.342). Catalysed by CDP-paratose synthetase: CH59_2953.
5) CDP-3,6-dideoxy-D-glucose <=> CDP-3,6-dideoxy-D-mannose. Reaction R04266. No gene is listed for this step.

[Further reactions]
  UDP-glucose => UDP-glucuronate. UDP-glucose + H2O + 2 NAD+ <=> UDP-glucuronate + 2 NADH + 2 H+ (R00286, EC 1.1.1.22). Catalysed by UDPglucose 6-dehydrogenase: CH59_3946.
  GDP-mannose => GDP-4-dehydro-6-deoxy-D-mannose. GDP-mannose <=> GDP-4-dehydro-6-deoxy-D-mannose + H2O (R00888, EC 4.2.1.47). Catalysed by GDPmannose 4,6-dehydratase: CH59_2963, CH59_2962.
  D-Mannose 1-phosphate <=> GDP-mannose. GTP + D-Mannose 1-phosphate <=> Diphosphate + GDP-mannose (R00885, EC 2.7.7.13). Catalysed by mannose-1-phosphate guanylyltransferase: CH59_2966.
  D-Glucose 1-phosphate <=> UDP-glucose. UTP + D-Glucose 1-phosphate <=> Diphosphate + UDP-glucose (R00289, EC 2.7.7.9). Catalysed by UTP--glucose-1-phosphate uridylyltransferase: galU (CH59_298), galU (CH59_299).
  N-Acetyl-alpha-D-glucosamine 1-phosphate => UDP-N-acetyl-alpha-D-glucosamine. UTP + N-Acetyl-alpha-D-glucosamine 1-phosphate <=> Diphosphate + UDP-N-acetyl-alpha-D-glucosamine (R00416, EC 2.7.7.23). Catalysed by bifunctional UDP-N-acetylglucosamine pyrophosphorylase / glucosamine-1-phosphate N-acetyltransferase: glmU (CH59_2076).

[Other genes on the map]
  galE (CH59_707): UDP-glucose 4-epimerase GalE [K01784; EC 5.1.3.2]
  manA (CH59_3854): mannose-6-phosphate isomerase, class I [K01809; EC 5.3.1.8]
  CH59_2968: phosphoglucomutase/phosphomannomutase, alpha/beta/alpha domain III family protein [K01840; EC 5.4.2.8]
  CH59_19: phosphoglucomutase/phosphomannomutase, alpha/beta/alpha domain III family protein [K01840; EC 5.4.2.8]

[Modules complete in this genome]
  CMP-KDO biosynthesis, ribulose-5P => CMP-KDO (M00063)
  ADP-LDmanHep biosynthesis, sedoheptulose-7P => ADP-LDmanHep (M00064)
  Und-P-alpha-L-Ara4N biosynthesis, UDP-Glc => UDP-L-Ara4FN => Und-P-alpha-L-Ara4N (M00761)
  UDP-ManNAcA biosynthesis, UDP-GlcNAc => UDP-ManNAcA (M01014)
  dTDP-D-Fuc4NAc biosynthesis, Glc-1P => dTDP-D-Fuc4NAc (M01025)
